Porphyrin metabolism - Methanobrevibacter sp. TLL-48-HuF1
KEGG pathway metv00860
Organism: Methanobrevibacter sp. TLL-48-HuF1 (Prokaryotes > Archaea > Methanobacteriota > Methanobrevibacter)
Projected from a reference pathway through KEGG orthologs, so not all of it need apply to this organism.
Class: Metabolism > Metabolism of cofactors and vitamins

[Cobalamin biosynthesis, anaerobic, uroporphyrinogen III => sirohydrochlorin => cobyrinate a,c-diamide (module M00924, complete in this genome)]
1. Uroporphyrinogen III => Precorrin 2. 2 S-Adenosyl-L-methionine + Uroporphyrinogen III <=> 2 S-Adenosyl-L-homocysteine + Precorrin 2 (R03194, EC 2.1.1.107). Catalysed by uroporphyrin-III C-methyltransferase: cobA (K4897_08625).
2. Precorrin 2 => Sirohydrochlorin. Precorrin 2 + NAD+ <=> Sirohydrochlorin + NADH + H+ (R03947, EC 1.3.1.76). Catalysed by precorrin-2 dehydrogenase: K4897_06635.
3. Sirohydrochlorin => Cobalt-sirohydrochlorin. Sirohydrochlorin + Cobalt ion <=> Cobalt-sirohydrochlorin + 2 H+ (R05807, EC 4.99.1.3). Catalysed by sirohydrochlorin cobalto/nickelchelatase: cfbA (K4897_04930).
4. Cobalt-sirohydrochlorin => Cobalt-factor III. Cobalt-sirohydrochlorin + S-Adenosyl-L-methionine <=> Cobalt-factor III + S-Adenosyl-L-homocysteine (R05808, EC 2.1.1.151). Catalysed by precorrin-2/cobalt-factor-2 C20-methyltransferase: cobI (K4897_04575).
5. Cobalt-factor III => Cobalt-precorrin 4. S-Adenosyl-L-methionine + Cobalt-factor III + Reduced acceptor <=> S-Adenosyl-L-homocysteine + Cobalt-precorrin 4 + Acceptor (R11580, EC 2.1.1.272). Catalysed by precorrin-3B C17-methyltransferase / cobalt-factor III methyltransferase: cobJ (K4897_04970).
6. Cobalt-precorrin 4 => Cobalt-precorrin 5A. Cobalt-precorrin 4 + S-Adenosyl-L-methionine <=> Cobalt-precorrin 5A + S-Adenosyl-L-homocysteine (R05810, EC 2.1.1.271). Catalysed by precorrin-4/cobalt-precorrin-4 C11-methyltransferase: cobM (K4897_00925).
7. Cobalt-precorrin 5A => Cobalt-precorrin 5B. Cobalt-precorrin 5A + H2O <=> Cobalt-precorrin 5B + Acetaldehyde (R07772, EC 3.7.1.12). Catalysed by cobalt-precorrin 5A hydrolase: K4897_05000.
8. Cobalt-precorrin 5B => Cobalt-precorrin 6. Cobalt-precorrin 5B + S-Adenosyl-L-methionine <=> Cobalt-precorrin 6 + S-Adenosyl-L-homocysteine (R07773, EC 2.1.1.195). Catalysed by cobalt-precorrin-5B (C1)-methyltransferase: cbiD (K4897_07310).
9. Cobalt-precorrin 6 => Cobalt-dihydro-precorrin 6. Cobalt-precorrin 6 + NADH + H+ <=> Cobalt-dihydro-precorrin 6 + NAD+ (R05812, EC 1.3.1.106). Catalysed by precorrin-6A/cobalt-precorrin-6A reductase: cobK (K4897_07010).
10. Cobalt-dihydro-precorrin 6 => Cobalt-precorrin 7. Cobalt-dihydro-precorrin 6 + S-Adenosyl-L-methionine <=> Cobalt-precorrin 7 + S-Adenosyl-L-homocysteine + CO2 (R07774, EC 2.1.1.196). Catalysed by cobalt-precorrin-6B (C15)-methyltransferase: cbiT (K4897_01655).
11. Cobalt-precorrin 7 => Cobalt-precorrin 8. Cobalt-precorrin 7 + S-Adenosyl-L-methionine <=> Cobalt-precorrin 8 + S-Adenosyl-L-homocysteine (R07775, EC 2.1.1.289). Catalysed by cobalt-precorrin-7 (C5)-methyltransferase: K4897_05560.
12. Cobalt-precorrin 8 <=> Cobyrinate (R05814, EC 5.4.99.60). Catalysed by precorrin-8X/cobalt-precorrin-8 methylmutase: K4897_05205.
13. Cobyrinate => Cob(II)yrinate a,c diamide. Cobyrinate + 2 L-Glutamine + 2 ATP + 2 H2O <=> Cob(II)yrinate a,c diamide + 2 L-Glutamate + 2 ADP + 2 Orthophosphate (R05815, EC 6.3.5.11). Catalysed by cobyrinic acid a,c-diamide synthase: cfbB (K4897_05310).

[Cobalamin biosynthesis, aerobic, uroporphyrinogen III => precorrin 2 => cobyrinate a,c-diamide (module M00925, partly present)]
1. Uroporphyrinogen III => Precorrin 2. Reaction R03194 (cobA), as in step 1 of module M00924.
2. Precorrin 2 => Precorrin 3A. S-Adenosyl-L-methionine + Precorrin 2 <=> S-Adenosyl-L-homocysteine + Precorrin 3A + H+ (R03948, EC 2.1.1.130). Catalysed by precorrin-2/cobalt-factor-2 C20-methyltransferase: cobI.
3. Precorrin 3A => Precorrin 3B. Reaction R05217. No gene is listed for this step.
4. Precorrin 3B => Precorrin 4. S-Adenosyl-L-methionine + Precorrin 3B <=> S-Adenosyl-L-homocysteine + Precorrin 4 (R05180, EC 2.1.1.131). Catalysed by precorrin-3B C17-methyltransferase / cobalt-factor III methyltransferase: cobJ.
5. Precorrin 4 => Precorrin 5. S-Adenosyl-L-methionine + Precorrin 4 <=> S-Adenosyl-L-homocysteine + Precorrin 5 (R05181, EC 2.1.1.133). Catalysed by precorrin-4/cobalt-precorrin-4 C11-methyltransferase: cobM.
6. Precorrin 5 => Precorrin 6X. Reaction R05219. No gene is listed for this step.
7. Precorrin 6X => Precorrin 6Y. Precorrin 6Y + NADP+ <=> Precorrin 6X + NADPH + H+ (R05150, EC 1.3.1.54). Catalysed by precorrin-6A/cobalt-precorrin-6A reductase: cobK.
8. Precorrin 6Y => Precorrin 8X. Reaction R05149. No gene is listed for this step.
9. Precorrin 8X <=> Hydrogenobyrinate (R05177, EC 5.4.99.61). Catalysed by precorrin-8X/cobalt-precorrin-8 methylmutase: K4897_05205.
10. Hydrogenobyrinate => Hydrogenobyrinate a,c diamide. Hydrogenobyrinate + 2 L-Glutamine + 2 ATP + 2 H2O <=> Hydrogenobyrinate a,c diamide + 2 Orthophosphate + 2 L-Glutamate + 2 ADP (R05224, EC 6.3.5.9). Catalysed by cobyrinic acid a,c-diamide synthase: cfbB.
11. Hydrogenobyrinate a,c diamide => Cob(II)yrinate a,c diamide. Hydrogenobyrinate a,c diamide + Cobalt ion + ATP + H2O <=> Cob(II)yrinate a,c diamide + Orthophosphate + ADP + H+ (R05227, EC 6.6.1.2). Catalysed by cobaltochelatase CobN: K4897_00105, K4897_05845.

[Heme biosynthesis, plants and bacteria, glutamate => heme (module M00121, partly present)]
1. L-Glutamate => L-Glutamyl-tRNA(Glu). tRNA(Glu) + L-Glutamate + ATP <=> L-Glutamyl-tRNA(Glu) + Diphosphate + AMP (R05578, EC 6.1.1.17). Catalysed by glutamyl-tRNA synthetase: K4897_08085.
2. L-Glutamyl-tRNA(Glu) => (S)-4-Amino-5-oxopentanoate. L-Glutamyl-tRNA(Glu) + NADPH + H+ <=> (S)-4-Amino-5-oxopentanoate + tRNA(Glu) + NADP+ (R04109, EC 1.2.1.70). Catalysed by glutamyl-tRNA reductase: hemA (K4897_06640).
3. (S)-4-Amino-5-oxopentanoate => 5-Aminolevulinate. 5-Aminolevulinate <=> (S)-4-Amino-5-oxopentanoate (R02272, EC 5.4.3.8). Catalysed by glutamate-1-semialdehyde 2,1-aminomutase: hemL (K4897_05210).
4. 5-Aminolevulinate => Porphobilinogen. 2 5-Aminolevulinate <=> Porphobilinogen + 2 H2O (R00036, EC 4.2.1.24). Catalysed by porphobilinogen synthase: hemB (K4897_08230).
5. Porphobilinogen => Hydroxymethylbilane. 4 Porphobilinogen + H2O <=> Hydroxymethylbilane + 4 Ammonia (R00084, EC 2.5.1.61). Catalysed by hydroxymethylbilane synthase: hemC (K4897_07090).
6. Hydroxymethylbilane => Uroporphyrinogen III. Hydroxymethylbilane <=> Uroporphyrinogen III + H2O (R03165, EC 4.2.1.75). Catalysed by uroporphyrinogen-III synthase: K4897_08370.
7. Uroporphyrinogen III => Coproporphyrinogen III. Reaction R03197. No gene is listed for this step.
8. Coproporphyrinogen III => Protoporphyrinogen IX. Reaction R03220 or R06895. No gene is listed for this step.
9. Protoporphyrinogen IX => Protoporphyrin. Protoporphyrinogen IX + 3 Quinone <=> Protoporphyrin + 3 Hydroquinone (R09489, EC 1.3.5.3). Catalysed by menaquinone-dependent protoporphyrinogen oxidase: K4897_05025.
10. Protoporphyrin => Heme. Reaction R00310. No gene is listed for this step.

[Coenzyme F430 biosynthesis, sirohydrochlorin => coenzyme F430 (module M00836, partly present)]
1. Sirohydrochlorin => Nickel-sirohydrochlorin. Sirohydrochlorin + Nickel(2+) <=> Nickel-sirohydrochlorin + 2 H+ (R11626, EC 4.99.1.11). Catalysed by sirohydrochlorin cobalto/nickelchelatase: cfbA.
2. Nickel-sirohydrochlorin => Nickel-sirohydrochlorin a,c-diamide. Reaction R11627. No gene is listed for this step.
3. Nickel-sirohydrochlorin a,c-diamide => 15,17(3)-Seco-F430-17(3)-acid. ATP + Nickel-sirohydrochlorin a,c-diamide + 3 Reduced acceptor + H2O <=> ADP + Orthophosphate + 15,17(3)-Seco-F430-17(3)-acid + 3 Acceptor (R11628, EC 6.3.3.7). Catalysed by Ni-sirohydrochlorin a,c-diamide reductive cyclase subunit CfbC: cfbC (K4897_00070); Ni-sirohydrochlorin a,c-diamide reductive cyclase subunit CfbD: cfbD (K4897_05595).
4. 15,17(3)-Seco-F430-17(3)-acid => Coenzyme F430. 15,17(3)-Seco-F430-17(3)-acid + ATP <=> Coenzyme F430 + ADP + Orthophosphate (R11629, EC 6.4.1.9). Catalysed by coenzyme F430 synthetase: cfbE (K4897_07095).

[Further reactions]
* Adenosyl cobyrinate a,c diamide => Adenosyl cobyrinate hexaamide. Adenosyl cobyrinate a,c diamide + 4 L-Glutamine + 4 ATP + 4 H2O <=> Adenosyl cobyrinate hexaamide + 4 L-Glutamate + 4 Orthophosphate + 4 ADP (R05225, EC 6.3.5.10). Catalysed by adenosylcobyric acid synthase: cobQ (K4897_08705).
* Adenosyl cobyrinate hexaamide => Adenosyl cobinamide. ATP + Adenosyl cobyrinate hexaamide + (R)-1-Aminopropan-2-ol <=> ADP + Orthophosphate + Adenosyl cobinamide (R07302, EC 6.3.1.10). Catalysed by adenosylcobinamide-phosphate synthase: K4897_05005.
* Adenosyl cobyrinate hexaamide => Adenosyl cobinamide phosphate. Adenosyl cobyrinate hexaamide + D-1-Aminopropan-2-ol O-phosphate + ATP <=> Adenosyl cobinamide phosphate + ADP + Orthophosphate (R06529, EC 6.3.1.10). Catalysed by adenosylcobinamide-phosphate synthase: K4897_05005.
* Adenosyl cobinamide phosphate => Adenosine-GDP-cobinamide. Adenosyl cobinamide phosphate + GTP <=> Adenosine-GDP-cobinamide + Diphosphate (R05222, EC 2.7.7.62). Catalysed by adenosylcobinamide-phosphate guanylyltransferase: K4897_06440.
* Adenosine-GDP-cobinamide + alpha-Ribazole => Cobamide coenzyme. Cobamide coenzyme + GMP <=> Adenosine-GDP-cobinamide + alpha-Ribazole (R05223, EC 2.7.8.26). Catalysed by adenosylcobinamide-GDP ribazoletransferase: cobS (K4897_06810).
* Adenosyl cobinamide => Adenosyl cobyrinate hexaamide. Adenosyl cobyrinate hexaamide + (R)-1-Aminopropan-2-ol <=> Adenosyl cobinamide + H2O (R05226, EC 3.5.1.90). Catalysed by adenosylcobinamide hydrolase: K4897_07370.

[Modules complete in this genome]
* Cobalamin biosynthesis, anaerobic, uroporphyrinogen III => sirohydrochlorin => cobyrinate a,c-diamide (M00924)
